Nicotinate and nicotinamide metabolism in Ligilactobacillus salivarius
Subsystem of Lactobacillus salivarius strain KLA005 (Tjmoutinho/Lactobacillus), a genome-scale metabolic model of Ligilactobacillus salivarius. It holds 8 reactions and 7 genes.
The model file names no subsystems; reactions are grouped by the subsystem or pathway that their identifiers have in BiGG, VMH, KEGG or MetaCyc, so a group may be only a fragment of its pathway.

1. Nicotinamide amidohydrolase, EC 3.5.1.19, 3.5.1.4
   H2O + Nicotinamide => NH3 + Niacin  (cytosol)
   Genes: 1624__SBML_DOTeSBML_DOT__peg_._1031

2. Nicotinate D-ribonucleotide:diphosphate phosphoribosyltransferase, EC 2.4.2.11
   PPi + Nicotinate ribonucleotide <=> PRPP + Niacin  (cytosol)
   Genes: 1624__SBML_DOTeSBML_DOT__peg_._1639

3. Nicotinate-nucleotide:pyrophosphate phosphoribosyltransferase (carboxylating), EC 2.4.2.19
   H+ + PRPP + Quinolinate => CO2 + PPi + Nicotinate ribonucleotide  (cytosol)
   Genes: 1624__SBML_DOTeSBML_DOT__peg_._706

4. ATP:nicotinamide-nucleotide adenylyltransferase, EC 2.7.7.1, 2.7.7.18
   ATP + Nicotinate ribonucleotide <=> PPi + Deamido-NAD  (cytosol)
   Genes: 1624__SBML_DOTeSBML_DOT__peg_._1465 or 1624__SBML_DOTeSBML_DOT__peg_._1465

5. deamido-NAD+:ammonia ligase (AMP-forming), EC 6.3.1.5, 6.3.5.1
   ATP + NH3 + Deamido-NAD => NAD + PPi + AMP + 2 H+  (cytosol)
   Genes: 1624__SBML_DOTeSBML_DOT__peg_._1638

6. ATP:N-ribosylnicotinamide 5'-phosphotransferase, EC 2.7.1.22
   ATP + N-Ribosylnicotinamide <=> ADP + H+ + Nicotinamide ribonucleotide  (cytosol)
   Genes: 1624__SBML_DOTeSBML_DOT__peg_._138

7. ATP:nicotinamide-nucleotide adenylyltransferase, EC 2.7.7.1, 2.7.7.18
   ATP + Nicotinamide ribonucleotide <=> NAD + PPi  (cytosol)
   Genes: 1624__SBML_DOTeSBML_DOT__peg_._1465

8. ATP:NAD+ 2'-phosphotransferase, EC 2.7.1.23
   ATP + NAD <=> NADP + ADP + H+  (cytosol)
   Genes: 1624__SBML_DOTeSBML_DOT__peg_._701

Genes: 1624__SBML_DOTeSBML_DOT__peg_._706, 1624__SBML_DOTeSBML_DOT__peg_._1031, 1624__SBML_DOTeSBML_DOT__peg_._1465, 1624__SBML_DOTeSBML_DOT__peg_._1639, 1624__SBML_DOTeSBML_DOT__peg_._138, 1624__SBML_DOTeSBML_DOT__peg_._701, 1624__SBML_DOTeSBML_DOT__peg_._1638